Propanoate metabolism in Streptomyces coelicolor A3(2)
Subsystem of scoGEM_before_transporter_addition (Sco-GEM), a genome-scale metabolic model of Streptomyces coelicolor A3(2). It holds 11 reactions and 19 genes.
The model file names no subsystems; reactions are grouped by the subsystem or pathway that their identifiers have in BiGG, VMH, KEGG or MetaCyc, so a group may be only a fragment of its pathway.

reaction | equation | compartment | EC | gene rule | PMID
ACCAHh: 4.1.99.4-RXN | 1-aminocyclopropane-1-carboxylate + H2O => 2-Oxobutanoate + Ammonium | cytoplasm | 3.5.99.7 | SCO5247 | -
OXBPTA: phosphate acetyltransferase | 2-Oxobutanoate + H+ + O2 + Phosphate => CO2 + Hydrogen peroxide + Propanoyl phosphate | cytoplasm | - | - | -
ACS2: acetyl-CoA synthase (propionate) | ATP + CoA + Propionate (n-C3:0) <=> AMP + Propanoyl-CoA + Diphosphate | cytoplasm | 6.2.1.1 | SCO3563 or SCO6195 | -
PPCOAC: propionyl-CoA carboxylase | ATP + Bicarbonate + Propanoyl-CoA => ADP + H+ + (S)-Methylmalonyl-CoA + Phosphate | cytoplasm | 6.4.1.3 | (SCO2776 and SCO2777) or (SCO4380 and SCO4381) or ((SCO4921 or SCO6271) and (SCO4925 and SCO4926)) | -
APATc: acetyl-CoA synthetase | ATP + Propionate (n-C3:0) => Diphosphate + Propinol adenylate | cytoplasm | 6.2.1.1 | SCO3563 or SCO5983 or SCO6195 | -
PACPTc: acetyl-CoA synthetase | CoA + Propinol adenylate => AMP + Propanoyl-CoA | cytoplasm | 6.2.1.1 | SCO3563 or SCO5983 or SCO6195 | -
HPHL: enoyl-CoA hydratase | H2O + Acryloyl-CoA <=> 3-Hydroxypropanoyl coenzymeA | cytoplasm | 4.2.1.17 | SCO0364 or SCO4930 or SCO6948 or SCO5979 or SCO4384 or SCO6732 | -
HPCOR: unknown enzyme | 3-Hydroxypropanoyl coenzymeA + NADP+ <=> 3-oxopropionyl-CoA + H+ + NADPH | cytoplasm | 1.1.1.- | - | -
OCDOR: unknown enzyme | 3-oxopropionyl-CoA + H2O + NADP+ => 2 H+ + Malonyl-CoA + NADPH | cytoplasm | - | - | -
MMSAD5: methylmalonate-semialdehyde dehydrogenase (methymalonate semialdehyde, non-decarboxylating) | CoA + (S)-Methylmalonate semialdehyde + NAD+ <=> H+ + (R)-Methylmalonyl-CoA + NADH | cytoplasm | 1.2.1.18 | SCO2726 | -
MMTSAO: methylmalonate-semialdehyde dehydrogenase (methymalonate semialdehyde) | CoA + (S)-Methylmalonate semialdehyde + NAD+ => CO2 + NADH + Propanoyl-CoA | cytoplasm | 1.2.1.27 | SCO2726 | -